Reactions with no subsystem in Chlamydia trachomatis L2/25667R (part 2 of 3)
Subsystem of Path2Models BMID000000142143, a genome-scale metabolic model of Chlamydia trachomatis L2/25667R. It holds 364 reactions and 152 genes.

123. MNXR64058_i, EC 1.1.1.100
   H(+) + a cis,cis-delta5,17-3-oxo-C36:2-[acp] + NADPH ⇌ a cis,cis-delta5,17-3-hydroxyC36:2[acp] + NADP(+)  (intracellular)
   Genes: MetaCyc_GJU4_251_MONOMER

124. MNXR64025_i, EC 1.1.1.100
   H(+) + a cis,cis-delta17,35-3-oxo-C54:2-[acp] + NADPH ⇌ a cis,cis-delta17,35-3-hydroxyC54:2-[acp] + NADP(+)  (intracellular)
   Genes: MetaCyc_GJU4_251_MONOMER

125. MNXR64037_i, EC 1.1.1.100
   H(+) + a cis,cis-delta9,21-3-oxo-C40:2-[acp] + NADPH ⇌ a cis,cis-delta9,21-3-hydroxyC40:2-[acp] + NADP(+)  (intracellular)
   Genes: MetaCyc_GJU4_251_MONOMER

126. MNXR64011_i, EC 1.1.1.100
   H(+) + a cis,cis-delta13,31-3-oxo-C50:2-[acp] + NADPH ⇌ a cis,cis-delta13,31-3-hydroxy C50:2-[acp] + NADP(+)  (intracellular)
   Genes: MetaCyc_GJU4_251_MONOMER

127. MNXR64052_i, EC 1.1.1.100
   H(+) + a cis-delta7-3-oxo-C26:1-[acp] + NADPH ⇌ a cis-delta7-3-hydroxyC26:1-[acp] + NADP(+)  (intracellular)
   Genes: MetaCyc_GJU4_251_MONOMER

128. MNXR64073_i, EC 1.1.1.100
   H(+) + a cis,cis-delta9,27-3-oxo-C46:2-[acp] + NADPH ⇌ a cis,cis-delta9,27-3-hydroxyC46:2-[acp] + NADP(+)  (intracellular)
   Genes: MetaCyc_GJU4_251_MONOMER

129. MNXR64065_i, EC 1.1.1.100
   H(+) + a cis,cis-delta15,27-3-oxo-C46:2-[acp] + NADPH ⇌ a cis,cis-delta15,27-3-hydroxyC46:2-[acp] + NADP(+)  (intracellular)
   Genes: MetaCyc_GJU4_251_MONOMER

130. MNXR64059_i, EC 1.1.1.100
   H(+) + a cis,cis-delta19,37-3-oxo-C56:2-[acp] + NADPH ⇌ a cis,cis-delta19,37-3-hydroxy-C56:2-[acp] + NADP(+)  (intracellular)
   Genes: MetaCyc_GJU4_251_MONOMER

131. MNXR64051_i, EC 1.1.1.100
   H(+) + a cis-delta15-3-oxo-C34:1-[acp] + NADPH ⇌ a cis-delta15-3-hydroxyC34:1-[acp] + NADP(+)  (intracellular)
   Genes: MetaCyc_GJU4_251_MONOMER

132. MNXR64039_i, EC 1.1.1.100
   H(+) + a cis-delta13-3-oxo-C32:1-[acp] + NADPH ⇌ a cis-delta13-3-hydroxyC32:1-[acp] + NADP(+)  (intracellular)
   Genes: MetaCyc_GJU4_251_MONOMER

133. MNXR23888_i, EC 1.1.1.100
   H(+) + a 3-oxo-petroslinoyl-[acp] + NADPH ⇌ a (R)-3-hydroxypetroselinoyl-[acp] + NADP(+)  (intracellular)
   Genes: MetaCyc_GJU4_251_MONOMER

134. MNXR23889_i, EC 4.2.1.-
   a petrosel-2-enoyl-[acp] + H2O ⇌ a (R)-3-hydroxypetroselinoyl-[acp]  (intracellular)

135. MNXR21506_i, EC 1.1.1.100
   H(+) + a 3-oxo-glutaryl-[acp] methyl ester + NADPH ⇌ a 3R-hydroxyglutaryl-[acp] methyl ester + NADP(+)  (intracellular)

136. MNXR21507_i, EC 4.2.1.59
   a 3R-hydroxyglutaryl-[acp] methyl ester ⇌ an enoylglutaryl-[acp] methyl ester + H2O  (intracellular)

137. MNXR23882_i, EC 1.1.1.100
   H(+) + NADPH + a 3-oxo-palmitoyl-[acp] ⇌ an (R)-3-hydroxypalmitoyl-[acp] + NADP(+)  (intracellular)
   Genes: MetaCyc_GJU4_251_MONOMER or MetaCyc_GJU4_863_MONOMER

138. MNXR20008_i, EC 4.2.1.59
   H2O + a trans hexadecenoyl-[acp] ⇌ an (R)-3-hydroxypalmitoyl-[acp]  (intracellular)
   Genes: MetaCyc_GJU4_863_MONOMER

139. MNXR23866_i, EC 1.3.1.39
   H(+) + NADPH + a trans hex-2-enoyl-[acp] ⇌ NADP(+) + a hexanoyl-[acp]  (intracellular)
   Genes: MetaCyc_GJU4_863_MONOMER

140. MNXR63793_i, EC 2.3.1.41
   H(+) + a hexanoyl-[acp] + malonyl-CoA ⇌ CoA + CO(2) + a 3-oxo-octanoyl-[acp]  (intracellular)
   Genes: MetaCyc_GJU4_863_MONOMER

141. MNXR23868_i, EC 1.1.1.100
   H(+) + NADPH + a 3-oxo-octanoyl-[acp] ⇌ a (R)-3-hydroxyoctanoyl-[acp] + NADP(+)  (intracellular)
   Genes: MetaCyc_GJU4_251_MONOMER or MetaCyc_GJU4_863_MONOMER

142. MNXR20007_i, EC 4.2.1.59
   H2O + a trans oct-2-enoyl-[acp] ⇌ a (R)-3-hydroxyoctanoyl-[acp]  (intracellular)
   Genes: MetaCyc_GJU4_863_MONOMER

143. MNXR23876_i, EC 1.3.1.39
   H(+) + NADPH + a trans dodec-2-enoyl-[acp] ⇌ NADP(+) + a dodecanoyl-[acp]  (intracellular)

144. MNXR63796_i, EC 2.3.1.41
   H(+) + a dodecanoyl-[acp] + malonyl-CoA ⇌ CoA + CO(2) + a 3-oxo-myristoyl-[acp]  (intracellular)
   Genes: MetaCyc_GJU4_863_MONOMER

145. MNXR63792_i, EC 2.3.1.41
   H(+) + a butyryl-[acp] + malonyl-CoA ⇌ CoA + CO(2) + a 3-oxo-hexanoyl-[acp]  (intracellular)
   Genes: MetaCyc_GJU4_863_MONOMER

146. MNXR23864_i, EC 1.1.1.100
   H(+) + NADPH + a 3-oxo-hexanoyl-[acp] ⇌ an (R)-3-hydroxyhexanoyl-[acp] + NADP(+)  (intracellular)
   Genes: MetaCyc_GJU4_251_MONOMER or MetaCyc_GJU4_863_MONOMER

147. MNXR23865_i, EC 4.2.1.59
   H2O + a trans hex-2-enoyl-[acp] ⇌ an (R)-3-hydroxyhexanoyl-[acp]  (intracellular)

148. MNXR62742_i, EC 1.1.1.100
   H(+) + NADPH + a 3-oxo-docosapentaenoyl [acp] ⇌ NADP(+) + 3R-hydroxy-docosapentaenoyl [acp]  (intracellular)
   Genes: MetaCyc_GJU4_251_MONOMER or MetaCyc_GJU4_863_MONOMER

149. MNXR23883_i, EC 1.3.1.39
   H(+) + NADPH + a trans hexadecenoyl-[acp] ⇌ a palmitoyl-[acp] + NADP(+)  (intracellular)

150. RXN3O-1803
   a palmitoyl-[acp] + a malonyl-[acp] ⇌ a 3-oxo-stearoyl-[acp] + CO(2) + holo-[acyl-carrier protein]  (intracellular)

151. MNXR36778_i, EC 2.3.1.179
   a 3-oxo-cis-vaccenoyl-[acp] + CO(2) + holo-[acyl-carrier protein] ⇌ a palmitoleoyl-[acp] + a malonyl-[acp]  (intracellular)

152. MNXR24531_i, EC 2.3.1.41
   CoA + CO(2) + a 3-oxo-behenoyl-[acp] ⇌ icosanoyl-CoA(4-) + a malonyl-[acp]  (intracellular)
   Genes: MetaCyc_GJU4_253_MONOMER or MetaCyc_GJU4_819_MONOMER

153. MNXR37885_i, EC 2.3.1.41
   CO(2) + a 3-oxo-palmitoyl-[acp] + holo-[acyl-carrier protein] ⇌ a myristoyl-[acp] + a malonyl-[acp]  (intracellular)

154. MNXR23880_i, EC 1.3.1.39
   H(+) + NADPH + a trans tetradec-2-enoyl-[acp] ⇌ NADP(+) + a myristoyl-[acp]  (intracellular)

155. MNXR63797_i, EC 2.3.1.41
   H(+) + a myristoyl-[acp] + malonyl-CoA ⇌ CoA + CO(2) + a 3-oxo-palmitoyl-[acp]  (intracellular)
   Genes: MetaCyc_GJU4_863_MONOMER

156. MNXR63794_i, EC 2.3.1.41
   H(+) + an octanoyl-[acp] + malonyl-CoA ⇌ CoA + CO(2) + a 3-oxo-decanoyl-[acp]  (intracellular)
   Genes: MetaCyc_GJU4_863_MONOMER

157. MNXR23871_i, EC 1.1.1.100
   H(+) + NADPH + a 3-oxo-decanoyl-[acp] ⇌ NADP(+) + an (R)-3-hydroxydecanoyl-[acp]  (intracellular)
   Genes: MetaCyc_GJU4_251_MONOMER or MetaCyc_GJU4_863_MONOMER

158. MNXR20342_i, EC 4.2.1.59
   H2O + a trans-Δ2-decenoyl-[acp] ⇌ an (R)-3-hydroxydecanoyl-[acp]  (intracellular)
   Genes: MetaCyc_GJU4_863_MONOMER

159. MNXR23861_i, EC 1.1.1.100
   H(+) + NADPH + an acetoacetyl-[acp] ⇌ NADP(+) + a (R)-3-hydroxybutanoyl-[acp]  (intracellular)
   Genes: MetaCyc_GJU4_251_MONOMER or MetaCyc_GJU4_863_MONOMER

160. MNXR20006_i, EC 4.2.1.59
   H2O + a crotonyl-[acp] ⇌ a (R)-3-hydroxybutanoyl-[acp]  (intracellular)

161. MNXR23862_i, EC 1.3.1.39
   H(+) + NADPH + a crotonyl-[acp] ⇌ NADP(+) + a butyryl-[acp]  (intracellular)
   Genes: MetaCyc_GJU4_863_MONOMER

162. MNXR37880_i, EC 2.3.1.41
   CO(2) + a 3-oxo-hexanoyl-[acp] + holo-[acyl-carrier protein] ⇌ a butyryl-[acp] + a malonyl-[acp]  (intracellular)

163. MNXR23948_i, EC 1.3.1.9
   H(+) + NADH(2-) + a crotonyl-[acp] ⇌ a butyryl-[acp] + NAD(+)  (intracellular)

164. Dihydrolipoamide:NAD+ oxidoreductase, EC 1.8.1.4
   H(+) + NADH(2-) + lipoamide ⇌ (R)-dihydrolipoamide + NAD(+)  (intracellular)
   Genes: MetaCyc_GJU4_588_MONOMER

165. MNXR20330_i, EC 1.3.1.9
   H(+) + NADH(2-) + a trans-2-enoyl-[acyl-carrier protein] ⇌ a 2,3,4-saturated fatty acyl-[acp] + NAD(+)  (intracellular)

166. MNXR23954_i, EC 1.3.1.9
   H(+) + NADH(2-) + a trans hexadecenoyl-[acp] ⇌ a palmitoyl-[acp] + NAD(+)  (intracellular)

167. MNXR37887_i, EC 3.1.2.14
   H2O + a palmitoyl-[acp] ⇌ H(+) + palmitate + holo-[acyl-carrier protein]  (intracellular)

168. MNXR63989_i, EC 2.3.1.181
   an octanoyl-[acp] + lipoylprotein ⇌ a [lipoyl-carrier protein] N6-octanoyl-L-lysine + holo-[acyl-carrier protein]  (intracellular)

169. MNXR63877_i
   ATP + octanoate + lipoylprotein ⇌ diphosphate(3-) + AMP + a [lipoyl-carrier protein] N6-octanoyl-L-lysine  (intracellular)

170. MNXR63990_i, EC 2.8.1.8
   2 5'-deoxyadenosine + 2 L-methionine zwitterion + a [lipoyl-carrier protein] N6-lipoyl-L-lysine ⇌ 2 S-adenosyl-L-methionine + a [lipoyl-carrier protein] N6-octanoyl-L-lysine + 2 hydrogen sulfide  (intracellular)
   Genes: MetaCyc_GJU4_589_MONOMER

171. MNXR710_i, EC 2.1.1.163
   H(+) + S-adenosyl-L-homocysteine + menaquinol-8 ⇌ S-adenosyl-L-methionine + 2-demethylmenaquinol-8  (intracellular)
   Genes: MetaCyc_GJU4_454_MONOMER

172. S-adenosyl-L-methionine:tRNA 5-methylaminomethyl-2-thiouridine methyltransferase, EC 2.1.1.61
   H(+) + S-adenosyl-L-homocysteine + tRNA containing 5-methylaminomethyl-2-thiouridylate ⇌ S-adenosyl-L-methionine + a tRNA containing 5-aminomethyl-2-thiouridine  (intracellular)
   Genes: MetaCyc_GJU4_301_MONOMER

173. MNXR62389_i, EC 2.1.1.197
   S-adenosyl-L-homocysteine + malonyl-CoA methyl ester ⇌ S-adenosyl-L-methionine + malonyl-CoA  (intracellular)

174. MNXR24845_i, EC 2.1.1.33
   S-adenosyl-L-homocysteine + N7-methylguanine46 in tRNA ⇌ guanine46 in tRNA + S-adenosyl-L-methionine  (intracellular)
   Genes: MetaCyc_GJU4_882_MONOMER

175. MNXR57541_i, EC 2.1.1.221
   H(+) + S-adenosyl-L-homocysteine + N1-methylguanine9 in tRNA ⇌ guanine9 in tRNA + S-adenosyl-L-methionine  (intracellular)
   Genes: MetaCyc_GJU4_28_MONOMER

176. MNXR57540_i, EC 2.1.1.228
   H(+) + S-adenosyl-L-homocysteine + N1-methylguanine37 in tRNA ⇌ guanine37 in tRNA + S-adenosyl-L-methionine  (intracellular)
   Genes: MetaCyc_GJU4_28_MONOMER

177. MNXR1632_i, EC 2.1.1.64
   H(+) + S-adenosyl-L-homocysteine + ubiquinol-8 ⇌ S-adenosyl-L-methionine + 3-demethylubiquinol-8  (intracellular)

178. MNXR63932_i, EC 2.7.7.41
   H(+) + a 1,2-diacylglycerol-3-phosphate + CTP(3-) ⇌ diphosphate(3-) + a CDP-2,3,4-saturated-diacylglycerol  (intracellular)
   Genes: MetaCyc_GJU4_478_MONOMER

179. MNXR63196_i, EC 6.3.4.19
   2 H(+) + diphosphate(3-) + AMP + a [tRNAIle2]-2-lysidine34 ⇌ a [tRNAIle2]-cytidine34 + ATP + L-lysinium(1+)  (intracellular)
   Genes: MetaCyc_GJU4_895_MONOMER

180. MNXR63715_i, EC 2.5.1.39
   4-hydroxybenzoate + all-trans-Heptaprenyl diphosphate ⇌ diphosphate(3-) + 3-heptaprenyl-4-hydroxybenzoate  (intracellular)
   Genes: MetaCyc_GJU4_230_MONOMER

181. MNXR56197_i, EC 2.5.1.39
   H(+) + diphosphate(3-) + 3-decaprenyl-4-hydroxybenzoate ⇌ 4-hydroxybenzoate + all-trans-decaprenyl diphosphate  (intracellular)
   Genes: MetaCyc_GJU4_230_MONOMER

182. MNXR21421_i, EC 2.5.1.39
   4-hydroxybenzoate + a polyisoprenyl diphosphate ⇌ diphosphate(3-) + a 4-hydroxy-3-polyprenylbenzoate  (intracellular)
   Genes: MetaCyc_GJU4_230_MONOMER

183. diphosphate phosphohydrolase, EC 3.6.1.1
   H(+) + 2 phosphate ⇌ diphosphate(3-) + H2O  (intracellular)
   Genes: MetaCyc_GJU4_821_MONOMER

184. MNXR63935_i, EC 2.5.1.75
   Dimethylallyl diphosphate + polynucleotide ⇌ diphosphate(3-) + a tRNA containing N6-dimethylallyladenosine  (intracellular)
   Genes: MetaCyc_GJU4_815_MONOMER

185. MNXR62071_i, EC 2.7.7.19
   ATP + messenger RNA ⇌ diphosphate(3-) + messenger RNA  (intracellular)
   Genes: MetaCyc_GJU4_432_MONOMER or MetaCyc_GJU4_744_MONOMER

186. Deoxynucleoside triphosphate:DNA deoxynucleotidyltransferase, EC 2.7.7.31, 2.7.7.49, 2.7.7.7
   2'-deoxyribonucleoside triphosphate + DNA ⇌ diphosphate(3-) + DNA  (intracellular)
   Genes: MetaCyc_GJU4_79_MONOMER or MetaCyc_GJU4_275_MONOMER or MetaCyc_GJU4_523_MONOMER or MetaCyc_GJU4_567_MONOMER or MetaCyc_GJU4_576_MONOMER

187. MNXR61655_i, EC 3.1.26.4
   H2O + a RNA-DNA hybrid ⇌ DNA + a nucleoside monophosphate  (intracellular)
   Genes: MetaCyc_GJU4_30_MONOMER

188. MNXR37944_i, EC 3.1.13.1
   a tRNA precursor with a 5' extension and a long 3' trailer ⇌ a tRNA precursor with a 5' extension + a nucleoside monophosphate  (intracellular)
   Genes: MetaCyc_GJU4_419_MONOMER

189. MNXR37999_i, EC 2.7.7.56
   ribonucleoside diphosphate + a tRNA precursor with a 5' extension ⇌ a tRNA precursor with a 5' extension and a short 3' extension + phosphate  (intracellular)
   Genes: MetaCyc_GJU4_897_MONOMER

190. MNXR37998_i, EC 3.1.13.1
   a tRNA precursor with a 5' extension and a long 3' trailer ⇌ a tRNA precursor with a 5' extension and a short 3' extension + a nucleoside monophosphate  (intracellular)
   Genes: MetaCyc_GJU4_366_MONOMER or MetaCyc_GJU4_419_MONOMER

191. MNXR38001_i, EC 3.1.13.5
   a tRNA precursor with a 5' extension and a short 3' extension ⇌ a tRNA precursor with a 5' extension + a nucleoside monophosphate  (intracellular)

192. MNXR24308_i, EC 3.1.26.5
   a tRNA precursor with a 5' extension ⇌ a single-stranded RNA + an uncharged tRNA  (intracellular)
   Genes: MetaCyc_GJU4_366_MONOMER

193. MNXR19663_i, EC 3.1.26.3
   RNase III mRNA processing substrate ⇌ RNase III processing product mRNA + 2 a single-stranded RNA  (intracellular)
   Genes: MetaCyc_GJU4_311_MONOMER or MetaCyc_GJU4_366_MONOMER

194. MNXR24321_i, EC 3.1.26.12
   RNase E mRNA processing substrate ⇌ RNase E processing product mRNA + a single-stranded RNA  (intracellular)
   Genes: MetaCyc_GJU4_366_MONOMER or MetaCyc_GJU4_859_MONOMER

195. MNXR19661_i, EC 3.1.26.12
   RNase E degradation substrate mRNA ⇌ a single-stranded RNA  (intracellular)
   Genes: MetaCyc_GJU4_366_MONOMER or MetaCyc_GJU4_859_MONOMER

196. MNXR24322_i, EC 3.1.26.12
   5S rRNA + 2 a single-stranded RNA ⇌ 9S rRNA  (intracellular)
   Genes: MetaCyc_GJU4_366_MONOMER or MetaCyc_GJU4_859_MONOMER

197. MNXR24323_i, EC 3.1.26.12
   RNase G degradation substrate mRNA ⇌ 2 a single-stranded RNA  (intracellular)
   Genes: MetaCyc_GJU4_366_MONOMER or MetaCyc_GJU4_859_MONOMER

198. MNXR19665_i, EC 3.1.26.5
   a tRNA precursor with a 5' extension and a short 3' extension ⇌ a single-stranded RNA + a tRNA precursor with a short 3' extension  (intracellular)
   Genes: MetaCyc_GJU4_366_MONOMER or MetaCyc_GJU4_833_MONOMER or MetaCyc_GJU4_834_MONOMER

199. MNXR38002_i, EC 3.1.13.5
   a tRNA precursor with a short 3' extension ⇌ an uncharged tRNA + a nucleoside monophosphate  (intracellular)

200. MNXR38000_i, EC 2.7.7.56
   ribonucleoside diphosphate + an uncharged tRNA ⇌ a tRNA precursor with a short 3' extension + phosphate  (intracellular)
   Genes: MetaCyc_GJU4_897_MONOMER

201. MNXR38004_i, EC 3.1.13.1
   a nucleoside monophosphate ⇌ mutated tRNA  (intracellular)
   Genes: MetaCyc_GJU4_419_MONOMER

202. MNXR36848_i, EC 3.1.13.1
   a nucleoside monophosphate ⇌ RNase II degradation substrate mRNA  (intracellular)
   Genes: MetaCyc_GJU4_366_MONOMER or MetaCyc_GJU4_419_MONOMER

203. MNXR61637_i, EC 3.1.11.6
   H2O + single-stranded DNA ⇌ a single-stranded oligodeoxyribonucleotide + a nucleoside monophosphate  (intracellular)
   Genes: MetaCyc_GJU4_347_MONOMER or MetaCyc_GJU4_348_MONOMER

204. 5'-ribonucleotide phosphohydrolase, EC 3.1.3.31, 3.1.3.5
   H2O + a nucleoside monophosphate ⇌ ribonucleoside + phosphate  (intracellular)
   Genes: MetaCyc_GJU4_229_MONOMER

205. MNXR24313_i, EC 3.1.26.12
   a polycistronic tRNA precursor ⇌ a tRNA precursor with a 5' extension and a short 3' extension + a polycistronic tRNA precursor  (intracellular)
   Genes: MetaCyc_GJU4_366_MONOMER or MetaCyc_GJU4_859_MONOMER

206. MNXR24306_i, EC 3.1.26.12
   a polycistronic tRNA precursor ⇌ a polycistronic tRNA precursor + a tRNA precursor with a 5' extension and a long 3' trailer  (intracellular)
   Genes: MetaCyc_GJU4_366_MONOMER or MetaCyc_GJU4_859_MONOMER

207. MNXR14612_i, EC 2.7.7.48, 2.7.7.6
   diphosphate(3-) + RNA ⇌ RNA + ribonucleoside triphosphate  (intracellular)
   Genes: MetaCyc_GJU4_329_MONOMER or MetaCyc_GJU4_538_MONOMER

208. MNXR61660_i, EC 3.1.27.1, 3.1.27.5
   RNA + H2O ⇌ a 3' phosphooligonucleotide + nucleoside 3'-phosphate  (intracellular)
   Genes: MetaCyc_GJU4_366_MONOMER

209. MNXR17217_i, EC 2.7.7.56, 2.7.7.8
   RNA + ribonucleoside diphosphate ⇌ RNA + phosphate  (intracellular)
   Genes: MetaCyc_GJU4_897_MONOMER

210. ATP:nucleoside-diphosphate phosphotransferase, EC 2.7.4.6
   H(+) + ATP + ribonucleoside diphosphate ⇌ ribonucleoside triphosphate + ADP  (intracellular)
   Genes: MetaCyc_GJU4_531_MONOMER

211. MNXR24114_i, EC 2.7.7.63
   H(+) + an apo glycine-cleavage complex H protein + lipoate + ATP ⇌ diphosphate(3-) + AMP + a [glycine-cleavage complex H protein] N6-lipoyl-L-lysine  (intracellular)
   Genes: MetaCyc_GJU4_299_MONOMER or MetaCyc_GJU4_530_MONOMER

212. MNXR62758_i, EC 2.7.7.63
   AMP + a [glycine-cleavage complex H protein] N6-lipoyl-L-lysine ⇌ an apo glycine-cleavage complex H protein + lipoyl-AMP(1-)  (intracellular)
   Genes: MetaCyc_GJU4_299_MONOMER or MetaCyc_GJU4_530_MONOMER

213. MNXR63595_i, EC 2.7.7.63
   AMP + a [lipoyl-carrier protein] N6-lipoyl-L-lysine ⇌ lipoyl-AMP(1-) + lipoylprotein  (intracellular)
   Genes: MetaCyc_GJU4_299_MONOMER or MetaCyc_GJU4_530_MONOMER

214. MNXR62751_i, EC 3.5.1.-
   H2O + a [lipoyl-carrier protein] N6-lipoyl-L-lysine ⇌ lipoate + lipoylprotein  (intracellular)

215. MNXR62752_i, EC 2.3.1.200
   a [lipoyl-carrier protein] N6-lipoyl-L-lysine + glycine cleavage system lipoyl carrier ⇌ a [glycine-cleavage complex H protein] N6-lipoyl-L-lysine + lipoylprotein  (intracellular)

216. MNXR24017_i, EC 2.7.7.73
   diphosphate(3-) + a carboxy-adenylated-[ThiS sulfur-carrier protein] ⇌ a ThiS sulfur-carrier protein + ATP  (intracellular)

217. MNXR24802_i, EC 2.8.1.10
   2-iminoacetate + 1-deoxy-D-xylulose 5-phosphate(2-) + a thiocarboxy-adenylated-[ThiS-Protein] ⇌ a ThiS sulfur-carrier protein + 2 H2O + (R,Z)- 2-(2-carboxy-4-methylthiazol-5(2H)-ylidene)ethyl phosphate  (intracellular)

218. MNXR20176_i, EC 6.3.4.15
   a biotinylated [BCCP monomer] + diphosphate(3-) + AMP ⇌ a [biotin-carboxyl-carrier protein monomer] + ATP + biotin  (intracellular)

219. MNXR37883_i, EC 2.3.1.41
   CO(2) + a 3-oxo-dodecanoyl-[acp] + holo-[acyl-carrier protein] ⇌ a decanoyl-[acp] + a malonyl-[acp]  (intracellular)

220. MNXR23872_i, EC 1.3.1.39
   H(+) + NADPH + a trans-Δ2-decenoyl-[acp] ⇌ NADP(+) + a decanoyl-[acp]  (intracellular)

221. MNXR23951_i, EC 1.3.1.9
   H(+) + NADH(2-) + a trans-Δ2-decenoyl-[acp] ⇌ a decanoyl-[acp] + NAD(+)  (intracellular)

222. MNXR23953_i, EC 1.3.1.9
   H(+) + NADH(2-) + a trans tetradec-2-enoyl-[acp] ⇌ a myristoyl-[acp] + NAD(+)  (intracellular)

223. MNXR23952_i, EC 1.3.1.9
   H(+) + NADH(2-) + a trans dodec-2-enoyl-[acp] ⇌ a dodecanoyl-[acp] + NAD(+)  (intracellular)

224. MNXR23950_i, EC 1.3.1.9
   H(+) + NADH(2-) + a trans oct-2-enoyl-[acp] ⇌ an octanoyl-[acp] + NAD(+)  (intracellular)

225. MNXR23869_i, EC 1.3.1.39
   H(+) + NADPH + a trans oct-2-enoyl-[acp] ⇌ NADP(+) + an octanoyl-[acp]  (intracellular)

226. MNXR37882_i, EC 2.3.1.41
   CO(2) + a 3-oxo-decanoyl-[acp] + holo-[acyl-carrier protein] ⇌ an octanoyl-[acp] + a malonyl-[acp]  (intracellular)

227. MNXR37881_i, EC 2.3.1.41
   CO(2) + a 3-oxo-octanoyl-[acp] + holo-[acyl-carrier protein] ⇌ a malonyl-[acp] + a hexanoyl-[acp]  (intracellular)

228. MNXR23949_i, EC 1.3.1.9
   H(+) + NADH(2-) + a trans hex-2-enoyl-[acp] ⇌ a hexanoyl-[acp] + NAD(+)  (intracellular)

229. MNXR22917_i, EC 1.8.1.4
   H(+) + NADH(2-) + a [2-oxoglutarate dehydrogenase E2 protein] N6-lipoyl-L-lysine ⇌ a [2-oxoglutarate dehydrogenase E2 protein] N6-dihydrolipoyl-L-lysine + NAD(+)  (intracellular)
   Genes: MetaCyc_GJU4_57_MONOMER or MetaCyc_GJU4_588_MONOMER

230. MNXR22918_i, EC 1.8.1.4
   H(+) + NADH(2-) + an [apo BCAA dehydrogenase E2 protein] N6-lipoyl-L-lysine ⇌ an [apo BCAA dehydrogenase E2 protein] N6-dihydrolipoyl-L-lysine + NAD(+)  (intracellular)
   Genes: MetaCyc_GJU4_360_MONOMER or MetaCyc_GJU4_588_MONOMER

231. MNXR61473_i, EC 1.8.1.4
   H(+) + NADH(2-) + a [lipoyl-carrier protein] N6-lipoyl-L-lysine ⇌ a [lipoyl-carrier protein] N6-dihydrolipoyl-L-lysine + NAD(+)  (intracellular)
   Genes: MetaCyc_GJU4_588_MONOMER

232. 3-methyl-2-oxobutanoate:NAD+ oxidoreductase (CoA-mehtylpropanoylating), EC 1.2.1.25
   CoA + 3-methyl-2-oxobutanoate + NAD(+) ⇌ NADH(2-) + CO(2) + isobutyryl-CoA  (intracellular)
   Genes: MetaCyc_GJU4_360_MONOMER

233. MNXR22349_i
   NADH(2-) + H2O ⇌ (6R)-6beta-hydroxy-1,4,5,6-tetrahydronicotinamide adenine dinucleotide  (intracellular)

234. MNXR22348_i
   NADH(2-) + H2O ⇌ (6S)-6beta-hydroxy-1,4,5,6-tetrahydronicotinamide adenine dinucleotide  (intracellular)

235. MNXR19616_i, EC 1.1.1.100
   H(+) + NADPH + a 3-oxoacyl-[acp] ⇌ NADP(+) + a (3R)-3-hydroxyacyl-[acyl-carrier protein]  (intracellular)
   Genes: MetaCyc_GJU4_251_MONOMER or MetaCyc_GJU4_863_MONOMER

236. MNXR19611_i, EC 4.2.1.59
   H2O + a trans-2-enoyl-[acyl-carrier protein] ⇌ a (3R)-3-hydroxyacyl-[acyl-carrier protein]  (intracellular)
   Genes: MetaCyc_GJU4_863_MONOMER

237. RXN3O-5293
   a stearoyl-[acp] + NADP(+) ⇌ a trans-octadec-2-enoyl-[acp] + NADPH + H(+)  (intracellular)

238. superoxide:superoxide oxidoreductase, EC 1.15.1.1
   2 H(+) + 2 superoxide ⇌ hydrogen peroxide + dioxygen  (intracellular)
   Genes: MetaCyc_GJU4_308_MONOMER

239. RXN-13836
   a 7-hydroxy-long-chain acyl-[acp]: + a reduced flavodoxin + dioxygen ⇌ a 7,8-dihydroxy-long-chain acyl-[acp]: + an oxidized flavodoxin + H2O  (intracellular)

240. MNXR24365_i
   H2O + dATP + an oxidized flavodoxin ⇌ ATP + a reduced flavodoxin  (intracellular)

241. MNXR63906_i, EC 1.10.3.-
   4 H(+) + 2 H2O + 2 L-glutamine residue ⇌ 4 H(+) + 2 an ubiquinol + dioxygen  (intracellular)
   Genes: MetaCyc_GJU4_14_MONOMER or MetaCyc_GJU4_15_MONOMER

242. MNXR62587_i, EC 1.10.3.10, 1.10.3.11
   5 H(+) + 2 H2O + 2 L-glutamine residue ⇌ 5 H(+) + 2 an ubiquinol + dioxygen  (intracellular)
   Genes: MetaCyc_GJU4_14_MONOMER or MetaCyc_GJU4_15_MONOMER

243. MNXR64189_i, EC 1.3.5.1
   succinate(2-) + L-glutamine residue ⇌ an ubiquinol + fumarate(2-)  (intracellular)
   Genes: MetaCyc_GJU4_622_MONOMER

244. MNXR52112_i, EC 1.3.5.4
   succinate(2-) + a menaquinone ⇌ a menaquinol + fumarate(2-)  (intracellular)
   Genes: MetaCyc_GJU4_622_MONOMER

245. MNXR63934_i, EC 1.3.5.3
   protoporphyrinogen(2-) + 3 a menaquinone ⇌ 3 a menaquinol + Protoporphyrin  (intracellular)

246. MNXR64188_i, EC 6.2.1.4
   H(+) + CoA + succinate(2-) + GTP ⇌ GDP(2-) + phosphate + succinyl-CoA  (intracellular)
   Genes: MetaCyc_GJU4_874_MONOMER or MetaCyc_GJU4_875_MONOMER

247. Itaconate:CoA ligase (GDP-forming), EC 6.2.1.4
   H(+) + CoA + itaconate(2-) + GTP ⇌ itaconyl-CoA(5-) + GDP(2-) + phosphate  (intracellular)
   Genes: MetaCyc_GJU4_874_MONOMER or MetaCyc_GJU4_875_MONOMER

248. MNXR63988_i, EC 1.17.4.-
   H2O + dGDP + an oxidized NrdH glutaredoxin-like protein ⇌ GDP(2-) + a reduced NrdH glutaredoxin-like protein  (intracellular)

249. MNXR63987_i, EC 1.17.4.-
   H2O + dADP + an oxidized NrdH glutaredoxin-like protein ⇌ ADP + a reduced NrdH glutaredoxin-like protein  (intracellular)

250. MNXR24226_i
   H(+) + NH4(+) ⇌ NH4(+)  (intracellular)

251. MNXR62931_i, EC 1.4.3.19
   H(+) + 2-iminoacetate + H2O ⇌ NH4(+) + glyoxylate  (intracellular)

252. MNXR37222_i, EC 2.5.1.61
   4 H(+) + H2O + 4 porphobilinogen(1-) ⇌ 4 H(+) + 4 NH4(+) + hydroxymethylbilane  (intracellular)
   Genes: MetaCyc_GJU4_313_MONOMER

253. MNXR61613_i, EC 2.7.3.9
   pyruvate + 3'-phospho-L-histidine ⇌ a [protein]-L-histidine + phosphoenolpyruvate  (intracellular)
   Genes: MetaCyc_GJU4_355_MONOMER

254. MNXR37313_i
   beta-D-glucose 1-phosphate(2-) ⇌ alpha-D-glucose 1-phosphate(2-)  (intracellular)